A KEGG organism pathway
Organism: Musa acuminata (dessert banana) (Eukaryotes > Plants > Monocots > Banana family)
Derived from the reference map by orthology, which does not show that the pathway is active here.

Reaction sequence 1
1) Nitrate => Nitrite. Nitrite + NAD+ + H2O <=> Nitrate + NADH + H+ (R00794, EC 1.7.1.1, 1.7.1.2). Catalysed by nitrate reductase (NAD(P)H): 103977556, 103995477, 103998006. Alternatively: Nitrite + NADP+ + H2O <=> Nitrate + NADPH + H+ (R00796, EC 1.7.1.2, 1.7.1.3). Catalysed by nitrate reductase (NAD(P)H): 103977556, 103995477, 103998006.
2) Nitrite => Ammonia. Ammonia + 2 H2O + 6 Oxidized ferredoxin <=> Nitrite + 6 Reduced ferredoxin + 6 H+ (R00790, EC 1.7.7.1). Catalysed by ferredoxin-nitrite reductase: 103997993.

Name of this pathway: Nitrogen cycle - Musa acuminata (dessert banana)
KEGG pathway mus01310
Class: Pathway map

Modules complete in this genome
Assimilatory nitrate reduction, nitrate => ammonia (M00531)
